TCA cycle VI (Helicobacter) in an organism or community that the file does not name
Subsystem of filtered-Reactions.tbl (DriesClose/Validation-PaRMMoSaHN), a genome-scale metabolic model of an organism or community that the file does not name. It holds 8 reactions and 4 genes.

- L-Malate <-> H2O + Fumarate in the cytosol. (S)-malate hydro-lyase (fumarate-forming) (EC 4.2.1.2), encoded by HFBJIN_12180 or HFBJIN_16740 or HFBJIN_16900. KEGG R01082; MetaNetX MNXR99705.
- Citrate <-> Isocitrate in the cytosol. citrate hydroxymutase (EC 4.2.1.3, 4.2.1.4), encoded by HFBJIN_00395. KEGG R01324; MetaNetX MNXR95384.
- Isocitrate <-> H2O + cis-Aconitate in the cytosol. isocitrate hydro-lyase (cis-aconitate-forming) (EC 4.2.1.3, 4.2.1.4), encoded by HFBJIN_00395. KEGG R01900; MetaNetX MNXR95387.
- Citrate <-> H2O + cis-Aconitate in the cytosol. citrate hydro-lyase (cis-aconitate-forming) (EC 4.2.1.3, 4.2.1.4), encoded by HFBJIN_00395. KEGG R01325; MetaNetX MNXR95386.
- D-threo-Isocitric acid <-> H2O + cis-Aconitate in the cytosol. isocitrate hydro-lyase (cis-aconitate-forming) (EC 4.2.1.3, 4.2.1.4), encoded by HFBJIN_00395.
- D-erythro-Isocitric acid <-> H2O + cis-Aconitate in the cytosol. isocitrate hydro-lyase (cis-aconitate-forming) (EC 4.2.1.3, 4.2.1.4), encoded by HFBJIN_00395.
- Citrate <-> D-threo-Isocitric acid in the cytosol. citrate hydroxymutase (EC 4.2.1.3, 4.2.1.4), encoded by HFBJIN_00395.
- Citrate <-> D-erythro-Isocitric acid in the cytosol. citrate hydroxymutase (EC 4.2.1.3, 4.2.1.4), encoded by HFBJIN_00395.